Lactobacillus rhamnosus LOCK908 (Tjmoutinho/Lactobacillus): Glyoxylate and dicarboxylate metabolism
Organism: Lacticaseibacillus rhamnosus
8 reactions and 10 genes.
The model file names no subsystems; reactions are grouped by the subsystem or pathway that their identifiers have in BiGG, VMH, KEGG or MetaCyc, so a group may be only a fragment of its pathway.

- NAD + Glycerate <=> NADH + H+ + Tartronate semialdehyde in the cytosol. (R)-Glycerate:NAD+ oxidoreductase (EC 1.1.1.60), encoded by 1318634_._3_._peg_._282 or 1318634_._3_._peg_._282.
- NADP + Glycerate <=> NADPH + H+ + Tartronate semialdehyde in the cytosol. (R)-Glycerate:NADP+ oxidoreductase (EC 1.1.1.60), encoded by 1318634_._3_._peg_._282 or 1318634_._3_._peg_._282.
- NAD + Glycine + Tetrahydrofolate <=> NADH + CO2 + NH3 + 5-10-Methylenetetrahydrofolate in the cytosol. glycine synthase (EC 1.4.4.2, 1.8.1.4, 2.1.2.10), encoded by 1318634_._3_._peg_._1801.
- 4-Hydroxy-2-oxoglutarate <=> Pyruvate + Glyoxalate in the cytosol. 4-hydroxy-2-oxoglutarate glyoxylate-lyase (pyruvate-forming) (EC 4.1.3.16, 4.1.3.42), encoded by ((1318634_._3_._peg_._2715 or 1318634_._3_._peg_._2716 or 1318634_._3_._peg_._47 or 1318634_._3_._peg_._55) and (1318634_._3_._peg_._2715 or 1318634_._3_._peg_._47)) or (1318634_._3_._peg_._2715 or 1318634_._3_._peg_._47).
- NADP + Glycolate <=> NADPH + Glyoxalate + H+ in the cytosol. Glycolate:NADP+ oxidoreductase (EC 1.1.1.26, 1.1.1.79), encoded by 1318634_._3_._peg_._224 and 1318634_._3_._peg_._224.
- NAD + Glycolate <=> NADH + Glyoxalate + H+ in the cytosol. Glycolate:NAD+ oxidoreductase (EC 1.1.1.26, 1.1.1.29, 1.1.99.14), encoded by (1318634_._3_._peg_._224 and 1318634_._3_._peg_._224) or 1318634_._3_._peg_._224.
- H2O + 2-Phosphoglycolate => Phosphate + Glycolate in the cytosol. 2-Phosphoglycolate phosphohydrolase (EC 3.1.3.18), encoded by 1318634_._3_._peg_._728.
- H+ + Hydroxypyruvate <=> CO2 + Glycolaldehyde in the cytosol. hydroxypyruvate carboxy-lyase (glycolaldehyde-forming) (EC 4.1.1.40), encoded by 1318634_._3_._peg_._1243 or 1318634_._3_._peg_._1244.